Prevotella_copri (ChildrenGutMicrobialGEMs): Reactions with no subsystem (part 1 of 2)
Organism: an organism that the file does not name
374 reactions.

- H+ + H2O + met-L-ala-L <-> L-Methionine + L-Alanine in the cyrosol. aminopeptidase, no gene assigned.
- H2O + ala-L-Thr-L <-> L-Threonine + L-Alanine in the cyrosol. aminopeptidase, no gene assigned.
- H2O + N-Acetylmuramoyl-Ala <-> L-Alanine + N-Acetyl-D-muramoate in the cyrosol. N-Acetylmuramoyl-Ala amidohydrolase (EC 3.5.1.28), no gene assigned.
- H2O + ala-L-glu-L <-> L-Alanine + L-Glutamate in the cyrosol. aminopeptidase, no gene assigned.
- Na+ [extracellular] + L-Glutamate [extracellular] <-> Na+ [cyrosol] + L-Glutamate [cyrosol]. GLUt4i, no gene assigned.
- L-Glutamate [extracellular] + H+ [extracellular] <-> H+ [cyrosol] + L-Glutamate [cyrosol]. GLUt2, no gene assigned.
- H2O + gly-glu-L <-> Glycine + L-Glutamate in the cyrosol. aminopeptidase, no gene assigned.
- 2-Oxoglutarate + 4-Hydroxy-L-glutamate <-> L-Glutamate + 4-Hydroxy-2-oxoglutarate in the cyrosol. 4-Hydroxy-L-glutamate:2-oxoglutarate aminotransferase (EC 2.6.1.1), no gene assigned.
- ATP + L-Glutamate + 10-Formyltetrahydrofolate -> H+ + ADP + Phosphate + 10-Formyl-THF-L-glutamate in the cyrosol. 10-Formyltetrahydrofolate:L-glutamate ligase (ADP-forming) (EC 6.3.2.12), no gene assigned.
- 0.211073 L-Threonine + 0.50987 Glycine + 40.1102 ATP + 0.00309647 CoA + 0.246697 L-Arginine + 0.0178526 TTP + 0.127801 L-Methionine + 35.5403 H2O + 0.427934 L-Alanine + 0.00309647 ACP + 0.00309647 NADP + 0.00309647 Pyridoxal phosphate + 0.00309647 Menaquinone 8 + 0.135407 GTP + 0.00309647 NAD + 0.00309647 Riboflavin + 0.219088 L-Glutamate + 0.200831 L-Aspartate + 0.010648 Dianteisoheptadecanoylphosphatidylglycerol + 0.179456 L-Serine + 0.0841036 CTP + 0.184355 L-Proline + 0.0250106 Bactoprenyl diphosphate + 0.0250106 Peptidoglycan polymer (n subunits) + 0.0761465 L-Cysteine + 0.00309647 Ubiquinone-8 + 0.219088 L-Glutamine + 0.285438 L-Lysine + 0.0178526 dATP + 0.375389 L-Leucine + 0.120677 L-Tyrosine + 0.00309647 Tetrahydrofolate + 0.00309647 K+ + Protein biosynthesis + 0.00309647 5-Methyltetrahydrofolate + 0.00309647 10-Formyltetrahydrofolate + DNA replication + 0.200831 L-Asparagine + 0.010648 Isoheptadecanoylcardiolipin (B. subtilis) + 0.010648 Diisoheptadecanoylphosphatidylglycerol + 0.00309647 FAD + 0.010648 Anteisoheptadecanoylcardiolipin (B. subtilis) + 0.0472019 L-Tryptophan + 0.0908319 UTP + 0.00309647 TPP + RNA transcription + 0.241799 L-Isoleucine + 0.154519 L-Phenylalanine + 0.010648 Dianteisoheptadecanoylphosphatidylethanolamine + 0.00309647 2-Demethylmenaquinone 8 + 0.0141906 dGTP + 0.0792636 L-Histidine + 0.00309647 Fe2+ + 0.00309647 Cl- + 0.010648 Diisoheptadecanoylphosphatidylethanolamine + 0.010648 phosphatidylethanolamine dioctadecanoyl + 0.00309647 Zn2+ + 0.0141906 dCTP + 0.00309647 S-Adenosyl-L-methionine + 0.352233 L-Valine + 0.00309647 Sulfate + 0.00309647 Cu2+ + 0.010648 Stearoylcardiolipin (B. subtilis) + 0.010648 Phosphatidylglycerol dioctadecanoyl + 0.00309647 Mg + 0.00309647 fe3 + 0.0250106 core oligosaccharide lipid A + 0.00309647 Siroheme + 0.00309647 Spermidine + 0.00309647 Mn2+ + 0.00309647 Putrescine + 0.00309647 Ca2+ + 0.00309647 GSH + 0.00309647 Calomide + 0.00309647 Co2+ + 0.00309647 Heme -> 0.484605 PPi + 40 H+ + 40 ADP + 39.9969 Phosphate + 0.0250106 Peptidoglycan polymer (n-1 subunits) + 0.00309647 Dimethylbenzimidazole + 0.00309647 Cobinamide + 0.00309647 apo-ACP + Biomass in the cyrosol. GramNegativeBiomass auto biomass, no gene assigned.
- Peptidoglycan polymer (n-1 subunits) + Undecaprenyl-diphospho-N-acetylmuramoyl--N-acetylglucosamine-L-ala-D-glu-meso-2-6-diaminopimeloyl-D-ala-D-ala <-> Bactoprenyl diphosphate + Peptidoglycan polymer (n subunits) in the cyrosol. Peptidoglycan subunit synthesis, no gene assigned.
- H2O + gly-asp-L <-> Glycine + L-Aspartate in the cyrosol. aminopeptidase (EC 3.4.13.18), no gene assigned.
- H2O + Gly-Cys <-> Glycine + L-Cysteine in the cyrosol. Gly-Cys aminopeptidase (EC 3.4.11.2), no gene assigned.
- H2O + gly-asn-L <-> Glycine + L-Asparagine in the cyrosol. aminopeptidase, no gene assigned.
- H2O + Gly-Leu <-> Glycine + L-Leucine in the cyrosol. Gly-Leu aminopeptidase (EC 3.4.11.2), no gene assigned.
- H2O + L-alanylglycine <-> Glycine + L-Alanine in the cyrosol. aminopeptidase (EC 3.4.13.18), no gene assigned.
- H2O + Gly-Gln <-> Glycine + L-Glutamine in the cyrosol. aminopeptidase (EC 3.4.13.18), no gene assigned.
- H2O + Gly-Phe <-> Glycine + L-Phenylalanine in the cyrosol. Gly-Phe aminopeptidase (EC 3.4.11.2), no gene assigned.
- H2O + Gly-Tyr <-> Glycine + L-Tyrosine in the cyrosol. Gly-Try aminopeptidase (EC 3.4.11.2), no gene assigned.
- H2O + Gly-Met <-> Glycine + L-Methionine in the cyrosol. aminopeptidase (EC 3.4.13.18), no gene assigned.
- ATP + 1-deoxy-D-xylulose5-phosphate + L-Cysteine + L-Tyrosine -> PPi + CO2 + H2O + L-Alanine + 4-Hydroxy-benzylalcohol + AMP + 4-Methyl-5--2-phosphoethyl-thiazole in the cyrosol. thiazole phosphate synthesis, no gene assigned.
- H2O + ala-L-asp-L <-> L-Alanine + L-Aspartate in the cyrosol. aminopeptidase (EC 3.4.13.18), no gene assigned.
- H2O + Ala-His <-> L-Alanine + L-Histidine in the cyrosol. aminopeptidase (EC 3.4.13.18), no gene assigned.
- H2O + Ala-Gln <-> L-Alanine + L-Glutamine in the cyrosol. aminopeptidase (EC 3.4.13.18), no gene assigned.
- Glyceraldehyde3-phosphate + L-Glutamine + D-Ribulose5-phosphate -> 2 H+ + 3 H2O + Pyridoxal phosphate + Phosphate + L-Glutamate in the cyrosol. rxn05144, no gene assigned.
- 4-Hydroxy-benzylalcohol [cyrosol] -> 4-Hydroxy-benzylalcohol [extracellular]. transport of 4-hydroxybenzyl alcohol [extraorganism-cytosol](passive), encoded by unknown gene.
- H+ + NADH + 10-methyl-trans-undec-2-enoyl-ACP -> NAD + 10-methyl-undecanoyl-ACP in the cyrosol. 10-methyl-trans-undec-2-enoyl-ACP:NAD+ oxidoreductase (A-specific) (EC 1.3.1.0), no gene assigned.
- H+ + 10-methyl-undecanoyl-ACP + Malonyl-acyl-carrierprotein- -> CO2 + ACP + 12-methyl-3-oxo-tridecanoyl-ACP in the cyrosol. 10-methyl-undecanoyl-ACP:malonyl-[acyl-carrier-protein] C-acyltransferase (decarboxylating) (EC 2.3.1.0), no gene assigned.
- ACP + Isobutyryl-CoA <-> CoA + isobutyryl-ACP in the cyrosol. 2-methylpropionyl-CoA:[acyl-carrier-protein] transferase (EC 2.3.1.0), no gene assigned.
- H+ + isobutyryl-ACP + Malonyl-acyl-carrierprotein- -> CO2 + ACP + 4-methyl-3-oxo-pentanoyl-ACP in the cyrosol. 2-methylpropionyl-ACP:malonyl-[acyl-carrier-protein] C-acyltransferase (decarboxylating) (EC 2.3.1.0), no gene assigned.
- CoA + hexadecanoyl-acp <-> ACP + Palmitoyl-CoA in the cyrosol. hexadecanoyl-ACP:[acyl-carrier-protein] transferase (EC 2.3.1.2), no gene assigned.
- Palmitoyl-CoA + 1-hexadecanoyl-sn-glycerol 3-phosphate -> CoA + 1,2-dihexadecanoyl-sn-glycerol 3-phosphate in the cyrosol. palmitoyl-1-acylglycerol-3-phosphate O-acyltransferase (EC 2.3.1.51), no gene assigned.
- CTP + 1,2-dihexadecanoyl-sn-glycerol 3-phosphate <-> PPi + CDP-1,2-dihexadecanoylglycerol in the cyrosol. CDP-diacylglycerol synthetase (n-C16:0) (EC 2.7.7.41), no gene assigned.
- L-Serine + CDP-1,2-dihexadecanoylglycerol -> H+ + CMP + phosphatidylserine dihexadecanoyl in the cyrosol. Phosphatidylserine syntase (n-C16:0) (EC 2.7.8.8), no gene assigned.
- 2 H+ + phosphatidylserine dihexadecanoyl <-> CO2 + phosphatidylethanolamine dihexadecanoyl in the cyrosol. Phosphatidylserine decarboxylase (n-C16:0) (EC 4.1.1.65), no gene assigned.
- Glycerol-3-phosphate + CDP-1,2-dihexadecanoylglycerol <-> CMP + Phosphatidylglycerophosphate dihexadecanoyl in the cyrosol. Phosphatidylglycerol synthase (n-C16:0) (EC 2.7.8.5), no gene assigned.
- H2O + Phosphatidylglycerophosphate dihexadecanoyl -> H+ + Phosphate + Phosphatidylglycerol dihexadecanoyl in the cyrosol. phosphatidylglycerol phosphate phosphatase (n-C16:0) (EC 3.1.3.27), no gene assigned.
- 2 Phosphatidylglycerol dihexadecanoyl <-> Glycerol + Palmitoylcardiolipin (B. subtilis) in the cyrosol. palmitoyl-cardiolipin synthase, no gene assigned.
- 2 Diisopentadecanoylphosphatidylglycerol <-> Isopentadecanoylcardiolipin (B. subtilis) + Glycerol in the cyrosol. isopentadecanoyl-cardiolipin synthase, no gene assigned.
- 2 Diisoheptadecanoylphosphatidylglycerol <-> Glycerol + Isoheptadecanoylcardiolipin (B. subtilis) in the cyrosol. isoheptadecanoyl-cardiolipin synthase, no gene assigned.
- 2 Dianteisoheptadecanoylphosphatidylglycerol <-> Glycerol + Anteisoheptadecanoylcardiolipin (B. subtilis) in the cyrosol. anteisoheptadecanoyl-cardiolipin synthase, no gene assigned.
- 2 Dianteisopentadecanoylphosphatidylglycerol <-> Glycerol + Anteisopentadecanoylcardiolipin (B. subtilis) in the cyrosol. anteisopentadecanoyl-cardiolipin synthase, no gene assigned.
- 2 Phosphatidylglycerol ditetradecanoyl <-> Glycerol + Myristoylcardiolipin (B. subtilis) in the cyrosol. myristoyl-cardiolipin synthase, no gene assigned.
- 2 Diisohexadecanoylphosphatidylglycerol <-> Glycerol + Isohexadecanoylcardiolipin (B. subtilis) in the cyrosol. isohexadecanoyl-cardiolipin synthase, no gene assigned.
- 2 Diisotetradecanoylphosphatidylglycerol <-> Glycerol + Isotetradecanoylcardiolipin (B. subtilis) in the cyrosol. isotetradecanoyl-cardiolipin synthase, no gene assigned.
- 2 Phosphatidylglycerol dioctadecanoyl <-> Glycerol + Stearoylcardiolipin (B. subtilis) in the cyrosol. stearoyl-cardiolipin synthase, no gene assigned.
- Glycerol-3-phosphate + Glycerol -> H2O + Glycerophosphoglycerol in the cyrosol. Glycerophosphodiester phosphodiesterase (Glycerophosphoglycerol) (EC 3.1.4.46), encoded by unknown gene.
- H+ + ocdca + Glycerophosphoglycerol -> H2O + 1-Acyl-sn-glycero-3-phosphoglycerol octadecanoyl in the cyrosol. Lysophospholipase L1 (2-acylglycerophosphoglycerol, n-C18:0) (periplasm) (EC 3.1.1.5), encoded by unknown gene.
- H+ + ocdca + 1-Acyl-sn-glycero-3-phosphoglycerol octadecanoyl -> H2O + Phosphatidylglycerol dioctadecanoyl in the cyrosol. Phospholipase A2 (phosphatidylglycerol, n-C18:0) (periplasm) (EC 3.1.1.4), encoded by unknown gene.
- CoA + 13-methyl-tetra-decanoyl-ACP <-> ACP + fa3coa in the cyrosol. 13-methyl-tetra-decanoyl-ACP:[acyl-carrier-protein] transferase (EC 2.3.1.0), no gene assigned.
- fa3coa + 1-isopentadecanoyl-sn-glycerol 3-phosphate -> CoA + 1,2-diisopentadecanoyl-sn-glycerol 3-phosphate in the cyrosol. isopentadecanoyl-1-acylglycerol-3-phosphate O-acyltransferase (EC 2.3.1.51), no gene assigned.
- CTP + 1,2-diisopentadecanoyl-sn-glycerol 3-phosphate <-> PPi + CDP-1,2-diisopentadecanoylglycerol in the cyrosol. isopentadecanoyl-phosphatidate cytidylyltransferase (EC 2.7.7.41), no gene assigned.
- L-Serine + CDP-1,2-diisopentadecanoylglycerol -> H+ + CMP + Diisopentadecanoylphosphatidylserine in the cyrosol. isopentadecanoyl-CDPdiacylglycerol-serine O-phosphatidyltransferase (EC 2.7.8.8), no gene assigned.
- 2 H+ + Diisopentadecanoylphosphatidylserine <-> CO2 + Diisopentadecanoylphosphatidylethanolamine in the cyrosol. isopentadecanoyl-phosphatidylserine decarboxylase (EC 4.1.1.65), no gene assigned.
- Glycerol-3-phosphate + CDP-1,2-diisopentadecanoylglycerol <-> CMP + Diisopentadecanoylphosphatidylglycerophosphate in the cyrosol. isopentadecanoyl-CDPdiacylglycerol:sn-glycerol-3-phosphate 3-phosphatidyltransferase (EC 2.7.8.5), no gene assigned.
- H2O + Diisopentadecanoylphosphatidylglycerophosphate -> H+ + Phosphate + Diisopentadecanoylphosphatidylglycerol in the cyrosol. isopentadecanoyl-Phosphatidylglycerophosphate phosphohydrolase (EC 3.1.3.27), no gene assigned.
- CoA + 14-methyl-hexa-decanoyl-ACP <-> fa12coa + ACP in the cyrosol. 14-methyl-hexa-decanoyl-ACP:[acyl-carrier-protein] transferase (EC 2.3.1.0), no gene assigned.
- 1-anteisoheptadecanoyl-sn-glycerol 3-phosphate + fa12coa -> 1,2-dianteisoheptadecanoyl-sn-glycerol 3-phosphate + CoA in the cyrosol. anteisoheptadecanoyl-1-acylglycerol-3-phosphate O-acyltransferase (EC 2.3.1.51), no gene assigned.
- 1,2-dianteisoheptadecanoyl-sn-glycerol 3-phosphate + CTP <-> PPi + CDP-1,2-dianteisoheptadecanoylglycerol in the cyrosol. anteisoheptadecanoyl-phosphatidate cytidylyltransferase (EC 2.7.7.41), no gene assigned.
- L-Serine + CDP-1,2-dianteisoheptadecanoylglycerol -> H+ + CMP + Dianteisoheptadecanoylphosphatidylserine in the cyrosol. anteisoheptadecanoyl-CDPdiacylglycerol-serine O-phosphatidyltransferase (EC 2.7.8.8), no gene assigned.
- 2 H+ + Dianteisoheptadecanoylphosphatidylserine <-> CO2 + Dianteisoheptadecanoylphosphatidylethanolamine in the cyrosol. anteisoheptadecanoyl-phosphatidylserine decarboxylase (EC 4.1.1.65), no gene assigned.
- Glycerol-3-phosphate + CDP-1,2-dianteisoheptadecanoylglycerol <-> CMP + Dianteisoheptadecanoylphosphatidylglycerophosphate in the cyrosol. anteisoheptadecanoyl-CDPdiacylglycerol:sn-glycerol-3-phosphate 3-phosphatidyltransferase (EC 2.7.8.5), no gene assigned.
- H2O + Dianteisoheptadecanoylphosphatidylglycerophosphate -> H+ + Phosphate + Dianteisoheptadecanoylphosphatidylglycerol in the cyrosol. anteisoheptadecanoyl-Phosphatidylglycerophosphate phosphohydrolase (EC 3.1.3.27), no gene assigned.
- fa12coa + Glycerol-3-phosphate -> 1-anteisoheptadecanoyl-sn-glycerol 3-phosphate + CoA in the cyrosol. anteisoheptadecanoyl-glycerol-3-phosphate O-acyltransferase (EC 2.3.1.15), encoded by unknown gene.
- CoA + Octodecanoyl-ACP <-> ACP + strcoa in the cyrosol. stearyl-ACP:[acyl-carrier-protein] transferase (EC 2.3.1.3), no gene assigned.
- strcoa + 1-octadecanoyl-sn-glycerol 3-phosphate -> CoA + 1,2-dioctadecanoyl-sn-glycerol 3-phosphate in the cyrosol. stearoyl-1-acylglycerol-3-phosphate O-acyltransferase (EC 2.3.1.51), no gene assigned.
- CTP + 1,2-dioctadecanoyl-sn-glycerol 3-phosphate <-> PPi + CDP-1,2-dioctadecanoylglycerol in the cyrosol. CDP-diacylglycerol synthetase (n-C18:0) (EC 2.7.7.41), no gene assigned.
- L-Serine + CDP-1,2-dioctadecanoylglycerol -> H+ + CMP + phosphatidylserine dioctadecanoyl in the cyrosol. Phosphatidylserine syntase (n-C18:0) (EC 2.7.8.8), no gene assigned.
- 2 H+ + phosphatidylserine dioctadecanoyl <-> CO2 + phosphatidylethanolamine dioctadecanoyl in the cyrosol. Phosphatidylserine decarboxylase (n-C18:0) (EC 4.1.1.65), no gene assigned.
- Glycerol-3-phosphate + CDP-1,2-dioctadecanoylglycerol <-> CMP + Phosphatidylglycerophosphate dioctadecanoyl in the cyrosol. Phosphatidylglycerol synthase (n-C18:0) (EC 2.7.8.5), no gene assigned.
- H2O + Phosphatidylglycerophosphate dioctadecanoyl -> H+ + Phosphate + Phosphatidylglycerol dioctadecanoyl in the cyrosol. phosphatidylglycerol phosphate phosphatase (n-C18:0) (EC 3.1.3.27), no gene assigned.
- ACP + Isovaleryl-CoA <-> CoA + isovaleryl-ACP in the cyrosol. 3-methylbutanoyl-CoA:[acyl-carrier-protein] transferase (EC 2.3.1.0), no gene assigned.
- H+ + Malonyl-acyl-carrierprotein- + isovaleryl-ACP -> CO2 + ACP + 5-methyl-3-oxo-hexanoyl-ACP in the cyrosol. 3-methylbutanoyl-ACP:malonyl-[acyl-carrier-protein] C-acyltransferase (decarboxylating) (EC 2.3.1.0), no gene assigned.
- CoA + 14-methyl-pentadecanoyl-ACP <-> ACP + fa6coa in the cyrosol. 14-methyl-pentadecanoyl-ACP:[acyl-carrier-protein] transferase (EC 2.3.1.0), no gene assigned.
- 1-isohexadecanoyl-sn-glycerol 3-phosphate + fa6coa -> CoA + 1,2-diisohexadecanoyl-sn-glycerol 3-phosphate in the cyrosol. isohexadecanoyl-1-acylglycerol-3-phosphate O-acyltransferase (EC 2.3.1.51), no gene assigned.
- 1,2-diisohexadecanoyl-sn-glycerol 3-phosphate + CTP <-> PPi + CDP-1,2-diisohexadecanoylglycerol in the cyrosol. isohexadecanoyl-phosphatidate cytidylyltransferase (EC 2.7.7.41), no gene assigned.
- CDP-1,2-diisohexadecanoylglycerol + Glycerol-3-phosphate <-> CMP + Diisohexadecanoylphosphatidylglycerophosphate in the cyrosol. isohexadecanoyl-CDPdiacylglycerol:sn-glycerol-3-phosphate 3-phosphatidyltransferase (EC 2.7.8.5), no gene assigned.
- H2O + Diisohexadecanoylphosphatidylglycerophosphate -> H+ + Phosphate + Diisohexadecanoylphosphatidylglycerol in the cyrosol. isohexadecanoyl-Phosphatidylglycerophosphate phosphohydrolase (EC 3.1.3.27), no gene assigned.
- L-Serine + CDP-1,2-diisohexadecanoylglycerol -> H+ + CMP + Diisohexadecanoylphosphatidylserine in the cyrosol. isohexadecanoyl-CDPdiacylglycerol-serine O-phosphatidyltransferase (EC 2.7.8.8), no gene assigned.
- 2 H+ + Diisohexadecanoylphosphatidylserine <-> CO2 + Diisohexadecanoylphosphatidylethanolamine in the cyrosol. isohexadecanoyl-phosphatidylserine decarboxylase (EC 4.1.1.65), no gene assigned.
- CoA + 12-methyl-tridecanoyl-ACP <-> ACP + fa1coa in the cyrosol. 12-methyl-tridecanoyl-ACP:[acyl-carrier-protein] transferase (EC 2.3.1.0), no gene assigned.
- fa1coa + 1-isotetradecanoyl-sn-glycerol 3-phosphate -> CoA + 1,2-diisotetradecanoyl-sn-glycerol 3-phosphate in the cyrosol. isotetradecanoyl-1-acylglycerol-3-phosphate O-acyltransferase (EC 2.3.1.51), no gene assigned.
- CTP + 1,2-diisotetradecanoyl-sn-glycerol 3-phosphate <-> PPi + CDP-1,2-diisotetradecanoylglycerol in the cyrosol. isotetradecanoyl-phosphatidate cytidylyltransferase (EC 2.7.7.41), no gene assigned.
- Glycerol-3-phosphate + CDP-1,2-diisotetradecanoylglycerol <-> CMP + Diisotetradecanoylphosphatidylglycerophosphate in the cyrosol. isotetradecanoyl-CDPdiacylglycerol:sn-glycerol-3-phosphate 3-phosphatidyltransferase (EC 2.7.8.5), no gene assigned.
- H2O + Diisotetradecanoylphosphatidylglycerophosphate -> H+ + Phosphate + Diisotetradecanoylphosphatidylglycerol in the cyrosol. isotetradecanoyl-Phosphatidylglycerophosphate phosphohydrolase (EC 3.1.3.27), no gene assigned.
- L-Serine + CDP-1,2-diisotetradecanoylglycerol -> H+ + CMP + Diisotetradecanoylphosphatidylserine in the cyrosol. isotetradecanoyl-CDPdiacylglycerol-serine O-phosphatidyltransferase (EC 2.7.8.8), no gene assigned.
- 2 H+ + Diisotetradecanoylphosphatidylserine <-> CO2 + Diisotetradecanoylphosphatidylethanolamine in the cyrosol. isotetradecanoyl-phosphatidylserine decarboxylase (EC 4.1.1.65), no gene assigned.
- CoA + 12-methyl-tetra-decanoyl-ACP <-> ACP + fa4coa in the cyrosol. 12-methyl-tetra-decanoyl-ACP:[acyl-carrier-protein] transferase (EC 2.3.1.0), no gene assigned.
- fa4coa + 1-anteisopentadecanoyl-sn-glycerol 3-phosphate -> CoA + 1,2-dianteisopentadecanoyl-sn-glycerol 3-phosphate in the cyrosol. anteisopentadecanoyl-1-acylglycerol-3-phosphate O-acyltransferase (EC 2.3.1.51), no gene assigned.
- CTP + 1,2-dianteisopentadecanoyl-sn-glycerol 3-phosphate <-> PPi + CDP-1,2-dianteisopentadecanoylglycerol in the cyrosol. anteisopentadecanoyl-phosphatidate cytidylyltransferase (EC 2.7.7.41), no gene assigned.
- L-Serine + CDP-1,2-dianteisopentadecanoylglycerol -> H+ + CMP + Dianteisopentadecanoylphosphatidylserine in the cyrosol. anteisopentadecanoyl-CDPdiacylglycerol-serine O-phosphatidyltransferase (EC 2.7.8.8), no gene assigned.
- 2 H+ + Dianteisopentadecanoylphosphatidylserine <-> CO2 + Dianteisopentadecanoylphosphatidylethanolamine in the cyrosol. anteisopentadecanoyl-phosphatidylserine decarboxylase (EC 4.1.1.65), no gene assigned.
- CDP-1,2-dianteisopentadecanoylglycerol + Glycerol-3-phosphate <-> CMP + Dianteisopentadecanoylphosphatidylglycerophosphate in the cyrosol. anteisopentadecanoyl-CDPdiacylglycerol:sn-glycerol-3-phosphate 3-phosphatidyltransferase (EC 2.7.8.5), no gene assigned.
- H2O + Dianteisopentadecanoylphosphatidylglycerophosphate -> H+ + Phosphate + Dianteisopentadecanoylphosphatidylglycerol in the cyrosol. anteisopentadecanoyl-Phosphatidylglycerophosphate phosphohydrolase (EC 3.1.3.27), no gene assigned.
- ACP + 2-Methylbutyryl-CoA <-> CoA + 2-methylbutyryl-ACP in the cyrosol. 2-methylbutanoyl-CoA:[acyl-carrier-protein] transferase (EC 2.3.1.0), no gene assigned.
- H+ + Malonyl-acyl-carrierprotein- + 2-methylbutyryl-ACP -> CO2 + ACP + 4-methyl-3-oxo-hexanoyl-ACP in the cyrosol. 4-methyl-3-oxo-hexanoyl-ACP:malonyl-[acyl-carrier-protein] C-acyltransferase (decarboxylating) (EC 2.3.1.0), no gene assigned.
- CoA + Myristoyl-ACP <-> ACP + Myristoyl-CoA in the cyrosol. tetradecanoyl-ACP:[acyl-carrier-protein] transferase (EC 2.3.1.1), no gene assigned.
- 1-tetradecanoyl-sn-glycerol 3-phosphate + Myristoyl-CoA -> CoA + 1,2-ditetradecanoyl-sn-glycerol 3-phosphate in the cyrosol. myristoyl-1-acylglycerol-3-phosphate O-acyltransferase (EC 2.3.1.51), no gene assigned.
- CTP + 1,2-ditetradecanoyl-sn-glycerol 3-phosphate <-> PPi + CDP-1,2-ditetradecanoylglycerol in the cyrosol. CDP-diacylglycerol synthetase (n-C14:0) (EC 2.7.7.41), no gene assigned.
- L-Serine + CDP-1,2-ditetradecanoylglycerol -> H+ + CMP + phosphatidylserine ditetradecanoyl in the cyrosol. Phosphatidylserine syntase (n-C14:0) (EC 2.7.8.8), no gene assigned.
- 2 H+ + phosphatidylserine ditetradecanoyl <-> CO2 + phosphatidylethanolamine ditetradecanoyl in the cyrosol. Phosphatidylserine decarboxylase (n-C14:0) (EC 4.1.1.65), no gene assigned.
- Glycerol-3-phosphate + CDP-1,2-ditetradecanoylglycerol <-> CMP + Phosphatidylglycerophosphate ditetradecanoyl in the cyrosol. Phosphatidylglycerol synthase (n-C14:0) (EC 2.7.8.5), no gene assigned.
- H2O + Phosphatidylglycerophosphate ditetradecanoyl -> H+ + Phosphate + Phosphatidylglycerol ditetradecanoyl in the cyrosol. phosphatidylglycerol phosphate phosphatase (n-C14:0) (EC 3.1.3.27), no gene assigned.
- CoA + 15-methyl-hexa-decanoyl-ACP <-> ACP + fa11coa in the cyrosol. 15-methyl-hexa-decanoyl-ACP:[acyl-carrier-protein] transferase (EC 2.3.1.0), no gene assigned.
- fa11coa + 1-isoheptadecanoyl-sn-glycerol 3-phosphate -> CoA + 1,2-diisoheptadecanoyl-sn-glycerol 3-phosphate in the cyrosol. isoheptadecanoyl-1-acylglycerol-3-phosphate O-acyltransferase (EC 2.3.1.51), no gene assigned.
- CTP + 1,2-diisoheptadecanoyl-sn-glycerol 3-phosphate <-> PPi + CDP-1,2-diisoheptadecanoylglycerol in the cyrosol. isoheptadecanoyl-phosphatidate cytidylyltransferase (EC 2.7.7.41), no gene assigned.
- CDP-1,2-diisoheptadecanoylglycerol + Glycerol-3-phosphate <-> CMP + Diisoheptadecanoylphosphatidylglycerophosphate in the cyrosol. isoheptadecanoyl-CDPdiacylglycerol:sn-glycerol-3-phosphate 3-phosphatidyltransferase (EC 2.7.8.5), no gene assigned.
- H2O + Diisoheptadecanoylphosphatidylglycerophosphate -> H+ + Phosphate + Diisoheptadecanoylphosphatidylglycerol in the cyrosol. isoheptadecanoyl-Phosphatidylglycerophosphate phosphohydrolase (EC 3.1.3.27), no gene assigned.
- L-Serine + CDP-1,2-diisoheptadecanoylglycerol -> H+ + CMP + Diisoheptadecanoylphosphatidylserine in the cyrosol. isoheptadecanoyl-CDPdiacylglycerol-serine O-phosphatidyltransferase (EC 2.7.8.8), no gene assigned.
- 2 H+ + Diisoheptadecanoylphosphatidylserine <-> CO2 + Diisoheptadecanoylphosphatidylethanolamine in the cyrosol. isoheptadecanoyl-phosphatidylserine decarboxylase (EC 4.1.1.65), no gene assigned.
- Glycerol-3-phosphate + fa11coa -> CoA + 1-isoheptadecanoyl-sn-glycerol 3-phosphate in the cyrosol. isoheptadecanoyl-glycerol-3-phosphate O-acyltransferase (EC 2.3.1.15), encoded by unknown gene.
- H+ + ATP + ACP + ddca -> PPi + AMP + Dodecanoyl-ACP in the cyrosol. acyl-[acyl-carrier-protein] synthetase  (n-C12:0) (EC 6.2.1.20), encoded by unknown gene.
- Dodecanoyl-ACP + 1-dodecanoyl-sn-glycerol 3-phosphate -> ACP + 1,2-didodecanoyl-sn-glycerol 3-phosphate in the cyrosol. 1-tetradecanoyl-sn-glycerol 3-phosphate O-acyltransferase (n-C12:0) (EC 2.3.1.51), no gene assigned.
- CTP + 1,2-didodecanoyl-sn-glycerol 3-phosphate <-> PPi + CDP-1,2-didodecanoylglycerol in the cyrosol. CDP-diacylglycerol synthetase (n-C12:0) (EC 2.7.7.41), no gene assigned.
- Glycerol-3-phosphate + CDP-1,2-didodecanoylglycerol <-> CMP + Phosphatidylglycerophosphate didodecanoyl in the cyrosol. Phosphatidylglycerol synthase (n-C12:0) (EC 2.7.8.5), no gene assigned.
- H2O + Phosphatidylglycerophosphate didodecanoyl -> H+ + Phosphate + Phosphatidylglycerol didodecanoyl in the cyrosol. phosphatidylglycerol phosphate phosphatase (n-C14:0) (EC 3.1.3.27), no gene assigned.
- L-Serine + CDP-1,2-didodecanoylglycerol -> H+ + CMP + phosphatidylserine didodecanoyl in the cyrosol. Phosphatidylserine syntase (n-C12:0) (EC 2.7.8.8), no gene assigned.
- 2 H+ + phosphatidylserine didodecanoyl <-> CO2 + phosphatidylethanolamine didodecanoyl in the cyrosol. Phosphatidylserine decarboxylase (n-C12:0) (EC 4.1.1.65), no gene assigned.
- H+ + NADPH + 4-methyl-3-oxo-hexanoyl-ACP <-> NADP + 4-methyl-3-hydroxy-hexanoyl-ACP in the cyrosol. 4-methyl-3-oxo-hexanoyl-ACP:NADP+ oxidoreductase (EC 1.1.1.0), no gene assigned.
- 4-methyl-3-hydroxy-hexanoyl-ACP -> H2O + 4-methyl-trans-hex-2-enoyl-ACP in the cyrosol. 4-methyl-3-hydroxy-hexanoyl-ACP hydro-lyase (EC 4.2.1.0), encoded by unknown gene.
- H+ + NADH + 4-methyl-trans-hex-2-enoyl-ACP -> NAD + 4-methyl-hexanoyl-ACP in the cyrosol. 4-methyl-trans-hex-2-enoyl-ACP:NAD+ oxidoreductase (A-specific) (EC 1.3.1.0), no gene assigned.
- H+ + Malonyl-acyl-carrierprotein- + 4-methyl-hexanoyl-ACP -> CO2 + ACP + 6-methyl-3-oxo-octanoyl-ACP in the cyrosol. 4-methyl-hexanoyl-ACP:malonyl-[acyl-carrier-protein] C-acyltransferase (decarboxylating) (EC 2.3.1.0), no gene assigned.
- H+ + NADPH + 6-methyl-3-oxo-octanoyl-ACP <-> NADP + 6-methyl-3-hydroxy-octanoyl-ACP in the cyrosol. 6-methyl-3-oxo-octanoyl-ACP:NADP+ oxidoreductase (EC 1.1.1.0), no gene assigned.
- 6-methyl-3-hydroxy-octanoyl-ACP -> H2O + 6-methyl-trans-oct-2-enoyl-ACP in the cyrosol. 6-methyl-3-hydroxy-octanoyl-ACP hydro-lyase (EC 4.2.1.0), encoded by unknown gene.
- H+ + NADH + 6-methyl-trans-oct-2-enoyl-ACP -> NAD + 6-methyl-octanoyl-ACP in the cyrosol. 6-methyl-trans-oct-2-enoyl-ACP:NAD+ oxidoreductase (A-specific) (EC 1.3.1.0), no gene assigned.
- H+ + Malonyl-acyl-carrierprotein- + 6-methyl-octanoyl-ACP -> CO2 + ACP + 8-methyl-3-oxo-decanoyl-ACP in the cyrosol. 6-methyl-octanoyl-ACP:malonyl-[acyl-carrier-protein] C-acyltransferase (decarboxylating) (EC 2.3.1.0), no gene assigned.
- H+ + NADPH + 8-methyl-3-oxo-decanoyl-ACP <-> NADP + 8-methyl-3-hydroxy-decanoyl-ACP in the cyrosol. 8-methyl-3-oxo-decanoyl-ACP:NADP+ oxidoreductase (EC 1.1.1.0), no gene assigned.
- 8-methyl-3-hydroxy-decanoyl-ACP -> H2O + 8-methyl-trans-dec-2-enoyl-ACP in the cyrosol. 8-methyl-3-hydroxy-decanoyl-ACP hydro-lyase (EC 4.2.1.0), encoded by unknown gene.
- H+ + NADH + 8-methyl-trans-dec-2-enoyl-ACP -> NAD + 8-methyl-decanoyl-ACP in the cyrosol. 8-methyl-trans-dec-2-enoyl-ACP:NAD+ oxidoreductase (A-specific) (EC 1.3.1.0), no gene assigned.
- H+ + Malonyl-acyl-carrierprotein- + 8-methyl-decanoyl-ACP -> CO2 + ACP + 10-methyl-3-oxo-dodecanoyl-ACP in the cyrosol. 8-methyl-decanoyl-ACP:malonyl-[acyl-carrier-protein] C-acyltransferase (decarboxylating) (EC 2.3.1.0), no gene assigned.
- H+ + NADPH + 10-methyl-3-oxo-dodecanoyl-ACP <-> NADP + 10-methyl-3-hydroxy-dodecanoyl-ACP in the cyrosol. 10-methyl-3-oxo-dodecanoyl-ACP:NADP+ oxidoreductase (EC 1.1.1.0), no gene assigned.
- 10-methyl-3-hydroxy-dodecanoyl-ACP -> H2O + 10-methyl-trans-dodec-2-enoyl-ACP in the cyrosol. 10-methyl-3-hydroxy-dodecanoyl-ACP hydro-lyase (EC 4.2.1.0), encoded by unknown gene.
- H+ + NADH + 10-methyl-trans-dodec-2-enoyl-ACP -> NAD + 10-methyl-dodecanoyl-ACP in the cyrosol. 10-methyl-trans-dodec-2-enoyl-ACP:NAD+ oxidoreductase (A-specific) (EC 1.3.1.0), no gene assigned.
- H+ + Malonyl-acyl-carrierprotein- + 10-methyl-dodecanoyl-ACP -> CO2 + ACP + 12-methyl-3-oxo-tetra-decanoyl-ACP in the cyrosol. 10-methyl-dodecanoyl-ACP:malonyl-[acyl-carrier-protein] C-acyltransferase (decarboxylating) (EC 2.3.1.0), no gene assigned.
- H+ + NADPH + 12-methyl-3-oxo-tetra-decanoyl-ACP <-> NADP + 12-methyl-3-hydroxy-tetra-decanoyl-ACP in the cyrosol. 12-methyl-3-oxo-tetra-decanoyl-ACP:NADP+ oxidoreductase (EC 1.1.1.0), no gene assigned.
- 12-methyl-3-hydroxy-tetra-decanoyl-ACP -> H2O + 12-methyl-trans-tetra-dec-2-enoyl-ACP in the cyrosol. 12-methyl-3-hydroxy-tetra-decanoyl-ACP hydro-lyase (EC 4.2.1.0), encoded by unknown gene.
- H+ + NADH + 12-methyl-trans-tetra-dec-2-enoyl-ACP -> NAD + 12-methyl-tetra-decanoyl-ACP in the cyrosol. 12-methyl-trans-tetra-dec-2-enoyl-ACP:NAD+ oxidoreductase (A-specific) (EC 1.3.1.0), no gene assigned.
- H+ + Malonyl-acyl-carrierprotein- + 12-methyl-tetra-decanoyl-ACP -> CO2 + ACP + 14-methyl-3-oxo-hexa-decanoyl-ACP in the cyrosol. 12-methyl-tetra-decanoyl-ACP:malonyl-[acyl-carrier-protein] C-acyltransferase (decarboxylating) (EC 2.3.1.0), no gene assigned.
- H+ + NADPH + 14-methyl-3-oxo-hexa-decanoyl-ACP <-> NADP + 14-methyl-3-hydroxy-hexa-decanoyl-ACP in the cyrosol. 14-methyl-3-oxo-hexa-decanoyl-ACP:NADP+ oxidoreductase (EC 1.1.1.0), no gene assigned.
- 14-methyl-3-hydroxy-hexa-decanoyl-ACP -> H2O + 14-methyl-trans-hexa-dec-2-enoyl-ACP in the cyrosol. 14-methyl-3-hydroxy-hexa-decanoyl-ACP hydro-lyase (EC 4.2.1.0), encoded by unknown gene.
- H+ + NADH + 14-methyl-trans-hexa-dec-2-enoyl-ACP -> NAD + 14-methyl-hexa-decanoyl-ACP in the cyrosol. 14-methyl-trans-hexa-dec-2-enoyl-ACP:NAD+ oxidoreductase (A-specific) (EC 1.3.1.0), no gene assigned.
- H+ + NADPH + 5-methyl-3-oxo-hexanoyl-ACP <-> NADP + 5-methyl-3-hydroxy-hexanoyl-ACP in the cyrosol. 5-methyl-3-oxo-hexanoyl-ACP:NADP+ oxidoreductase (EC 1.1.1.0), no gene assigned.
- 5-methyl-3-hydroxy-hexanoyl-ACP -> H2O + 5-methyl-trans-hex-2-enoyl-ACP in the cyrosol. 5-methyl-3-hydroxy-hexanoyl-ACP hydro-lyase (EC 4.2.1.0), encoded by unknown gene.
- H+ + NADH + 5-methyl-trans-hex-2-enoyl-ACP -> NAD + 5-methyl-hexanoyl-ACP in the cyrosol. 5-methyl-trans-hex-2-enoyl-ACP:NAD+ oxidoreductase (A-specific) (EC 1.3.1.0), no gene assigned.
- H+ + Malonyl-acyl-carrierprotein- + 5-methyl-hexanoyl-ACP -> CO2 + ACP + 7-methyl-3-oxo-octanoyl-ACP in the cyrosol. 5-methyl-hexanoyl-ACP:malonyl-[acyl-carrier-protein] C-acyltransferase (decarboxylating) (EC 2.3.1.0), no gene assigned.
- H+ + NADPH + 7-methyl-3-oxo-octanoyl-ACP <-> NADP + 7-methyl-3-hydroxy-octanoyl-ACP in the cyrosol. 7-methyl-3-oxo-octanoyl-ACP:NADP+ oxidoreductase (EC 1.1.1.0), no gene assigned.
- 7-methyl-3-hydroxy-octanoyl-ACP -> H2O + 7-methyl-trans-oct-2-enoyl-ACP in the cyrosol. 7-methyl-3-hydroxy-octanoyl-ACP hydro-lyase (EC 4.2.1.0), encoded by unknown gene.
- H+ + NADH + 7-methyl-trans-oct-2-enoyl-ACP -> NAD + 7-methyl-octanoyl-ACP in the cyrosol. 7-methyl-trans-oct-2-enoyl-ACP:NAD+ oxidoreductase (A-specific) (EC 1.3.1.0), no gene assigned.
- H+ + Malonyl-acyl-carrierprotein- + 7-methyl-octanoyl-ACP -> CO2 + ACP + 9-methyl-3-oxo-decanoyl-ACP in the cyrosol. 7-methyl-octanoyl-ACP:malonyl-[acyl-carrier-protein] C-acyltransferase (decarboxylating) (EC 2.3.1.0), no gene assigned.
- H+ + NADPH + 9-methyl-3-oxo-decanoyl-ACP <-> NADP + 9-methyl-3-hydroxy-decanoyl-ACP in the cyrosol. 9-methyl-3-oxo-decanoyl-ACP:NADP+ oxidoreductase (EC 1.1.1.0), no gene assigned.
- 9-methyl-3-hydroxy-decanoyl-ACP -> H2O + 9-methyl-trans-dec-2-enoyl-ACP in the cyrosol. 9-methyl-3-hydroxy-decanoyl-ACP hydro-lyase (EC 4.2.1.0), encoded by unknown gene.
- H+ + NADH + 9-methyl-trans-dec-2-enoyl-ACP -> NAD + 9-methyl-decanoyl-ACP in the cyrosol. 9-methyl-trans-dec-2-enoyl-ACP:NAD+ oxidoreductase (A-specific) (EC 1.3.1.0), no gene assigned.
- H+ + Malonyl-acyl-carrierprotein- + 9-methyl-decanoyl-ACP -> CO2 + ACP + 11-methyl-3-oxo-dodecanoyl-ACP in the cyrosol. 9-methyl-decanoyl-ACP:malonyl-[acyl-carrier-protein] C-acyltransferase (decarboxylating) (EC 2.3.1.0), no gene assigned.
- H+ + NADPH + 11-methyl-3-oxo-dodecanoyl-ACP <-> NADP + 11-methyl-3-hydroxy-dodecanoyl-ACP in the cyrosol. 11-methyl-3-oxo-dodecanoyl-ACP:NADP+ oxidoreductase (EC 1.1.1.0), no gene assigned.
- 11-methyl-3-hydroxy-dodecanoyl-ACP -> H2O + 11-methyl-trans-dodec-2-enoyl-ACP in the cyrosol. 11-methyl-3-hydroxy-dodecanoyl-ACP hydro-lyase (EC 4.2.1.0), encoded by unknown gene.
- H+ + NADH + 11-methyl-trans-dodec-2-enoyl-ACP -> NAD + 11-methyl-dodecanoyl-ACP in the cyrosol. 11-methyl-trans-dodec-2-enoyl-ACP:NAD+ oxidoreductase (A-specific) (EC 1.3.1.0), no gene assigned.
- H+ + Malonyl-acyl-carrierprotein- + 11-methyl-dodecanoyl-ACP -> CO2 + ACP + 13-methyl-3-oxo-tetra-decanoyl-ACP in the cyrosol. 11-methyl-dodecanoyl-ACP:malonyl-[acyl-carrier-protein] C-acyltransferase (decarboxylating) (EC 2.3.1.0), no gene assigned.
- H+ + NADPH + 13-methyl-3-oxo-tetra-decanoyl-ACP <-> NADP + 13-methyl-3-hydroxy-tetra-decanoyl-ACP in the cyrosol. 13-methyl-3-oxo-tetra-decanoyl-ACP:NADP+ oxidoreductase (EC 1.1.1.0), no gene assigned.
- 13-methyl-3-hydroxy-tetra-decanoyl-ACP -> H2O + 13-methyl-trans-tetra-dec-2-enoyl-ACP in the cyrosol. 13-methyl-3-hydroxy-tetra-decanoyl-ACP hydro-lyase (EC 4.2.1.0), encoded by unknown gene.
- H+ + NADH + 13-methyl-trans-tetra-dec-2-enoyl-ACP -> NAD + 13-methyl-tetra-decanoyl-ACP in the cyrosol. 13-methyl-trans-tetra-dec-2-enoyl-ACP:NAD+ oxidoreductase (A-specific) (EC 1.3.1.0), no gene assigned.
- H+ + Malonyl-acyl-carrierprotein- + 13-methyl-tetra-decanoyl-ACP -> CO2 + ACP + 15-methyl-3-oxo-hexa-decanoyl-ACP in the cyrosol. 13-methyl-tetra-decanoyl-ACP:malonyl-[acyl-carrier-protein] C-acyltransferase (decarboxylating) (EC 2.3.1.0), no gene assigned.
- H+ + NADPH + 15-methyl-3-oxo-hexa-decanoyl-ACP <-> NADP + 15-methyl-3-hydroxy-hexa-decanoyl-ACP in the cyrosol. 15-methyl-3-oxo-hexa-decanoyl-ACP:NADP+ oxidoreductase (EC 1.1.1.0), no gene assigned.
- 15-methyl-3-hydroxy-hexa-decanoyl-ACP -> H2O + 15-methyl-trans-hexa-dec-2-enoyl-ACP in the cyrosol. 15-methyl-3-hydroxy-hexa-decanoyl-ACP hydro-lyase (EC 4.2.1.0), encoded by unknown gene.
- H+ + NADH + 15-methyl-trans-hexa-dec-2-enoyl-ACP -> NAD + 15-methyl-hexa-decanoyl-ACP in the cyrosol. 15-methyl-trans-hexa-dec-2-enoyl-ACP:NAD+ oxidoreductase (A-specific) (EC 1.3.1.0), no gene assigned.
- H+ + NADPH + 4-methyl-3-oxo-pentanoyl-ACP <-> NADP + 4-methyl-3-hydroxy-pentanoyl-ACP in the cyrosol. 4-methyl-3-oxo-pentanoyl-ACP:NADP+ oxidoreductase (EC 1.1.1.0), no gene assigned.
- H+ + NADPH + 12-methyl-3-oxo-tridecanoyl-ACP <-> NADP + 12-methyl-3-hydroxy-tridecanoyl-ACP in the cyrosol. 12-methyl-3-oxo-tridecanoyl-ACP:NADP+ oxidoreductase (EC 1.1.1.0), no gene assigned.
- ATP + AIR + H2CO3 -> H+ + ADP + Phosphate + 5'-Phosphoribosyl-4-carboxy-5-aminoimidazole in the cyrosol. NCAIR synthetase and NCAIR mutase, no gene assigned.
- H+ [extracellular] + L-Rhamnose [extracellular] <-> H+ [cyrosol] + L-Rhamnose [cyrosol]. L-rhamnose transport via proton symport, no gene assigned.
- ATP [cyrosol] + H2O [cyrosol] + Vitamin B12 [extracellular] -> H+ [cyrosol] + ADP [cyrosol] + Phosphate [cyrosol] + Vitamin B12 [cyrosol]. Vitamin ABC transport, no gene assigned.
- H+ [extracellular] + Inosine [extracellular] <-> H+ [cyrosol] + Inosine [cyrosol]. INSt2r, no gene assigned.
- H+ + hexadecanoyl-acp + Malonyl-acyl-carrierprotein- -> CO2 + ACP + 3-Oxooctodecanoyl-ACP in the cyrosol. 3-Oxooctodecanoyl-ACP:malonyl-[acyl-carrier-protein] C-acyltransferase (decarboxylating) (EC 2.3.1.0), no gene assigned.